# Metabolic pathways - Profundibacter amoris (part 6 of 8)
KEGG pathway pamo01100
Organism: Profundibacter amoris (Prokaryotes > Bacteria > Alphaproteobacteria > Profundibacter)
Genes are placed on KEGG's reference pathway by orthology. The organism may not use every step.
Only part of this genome's gene assignments is listed here.

Further reactions:
- Anthraniloyl-CoA <=> 2-Methylquinolin-4-ol. Anthraniloyl-CoA + 2 Malonyl-CoA <=> 2-Methylquinolin-4-ol + 3 CO2 + 3 CoA (R12049, EC 2.3.1.-). Catalysed by acyl carrier protein: BAR1_04495, BAR1_06345.
- Indoleglycerol phosphate <=> Indole. Indoleglycerol phosphate <=> Indole + D-Glyceraldehyde 3-phosphate (R02340, EC 4.2.1.20). Catalysed by tryptophan synthase alpha chain: BAR1_03615; tryptophan synthase beta chain: trpB; tryptophan synthase beta chain: trpB.
- Acetyl phosphate <=> Acetyl-CoA. Acetyl-CoA + Orthophosphate <=> CoA + Acetyl phosphate (R00230, EC 2.3.1.8). Catalysed by phosphotransacetylase: BAR1_03755.
- Acetate <=> Acetyl-CoA. ATP + Acetate + CoA <=> AMP + Diphosphate + Acetyl-CoA (R00235, EC 6.2.1.1). Catalysed by acetyl-CoA synthetase: acs (BAR1_04300), BAR1_04510, BAR1_05735.
- 5,10-Methylenetetrahydrofolate <=> 5-Methyltetrahydrofolate. 5-Methyltetrahydrofolate + NAD+ <=> 5,10-Methylenetetrahydrofolate + NADH + H+ (R07168, EC 1.5.1.54). Catalysed by methylenetetrahydrofolate reductase (NADH): metF (BAR1_04000), BAR1_07475.
- Thiamine <=> Thiamin diphosphate. ATP + Thiamine <=> AMP + Thiamin diphosphate (R00619, EC 2.7.6.2). Catalysed by thiamine pyrophosphokinase: BAR1_03860.
- L-Tryptophan <=> Tryptamine. L-Tryptophan <=> Tryptamine + CO2 (R00685, EC 4.1.1.105, 4.1.1.28). Catalysed by aromatic-L-amino-acid/L-tryptophan decarboxylase: BAR1_07255.
- 2-trans,6-trans-Farnesal <=> Farnesoic acid. 2-trans,6-trans-Farnesal + NAD+ + H2O <=> Farnesoic acid + NADH + H+ (R08146, EC 1.2.1.3). Catalysed by aldehyde dehydrogenase (NAD+): BAR1_06920, BAR1_14620, BAR1_14655, BAR1_15880.
- (S)-Malate <=> Glyoxylate. (S)-Malate + CoA <=> Acetyl-CoA + H2O + Glyoxylate (R00472, EC 2.3.3.9). Catalysed by malate synthase: BAR1_05615.
- 5-Hydroxyisourate <=> 5-Hydroxy-2-oxo-4-ureido-2,5-dihydro-1H-imidazole-5-carboxylate. 5-Hydroxyisourate + H2O <=> 5-Hydroxy-2-oxo-4-ureido-2,5-dihydro-1H-imidazole-5-carboxylate (R06601, EC 3.5.2.17). Catalysed by 5-hydroxyisourate hydrolase: uraH (BAR1_03705).
- (S)-Allantoin <=> Allantoate. (S)-Allantoin + H2O <=> Allantoate (R02425, EC 3.5.2.5). Catalysed by allantoinase: puuE (BAR1_03700).
- L-Threonine <=> 2-Oxobutanoate. L-Threonine <=> 2-Oxobutanoate + Ammonia (R00996, EC 4.3.1.19). Catalysed by threonine dehydratase: BAR1_17275.
- UDP-N-acetyl-alpha-D-glucosamine <=> N-Acetyl-D-mannosamine. UDP-N-acetyl-alpha-D-glucosamine + H2O <=> N-Acetyl-D-mannosamine + UDP (R00414, EC 3.2.1.183). Catalysed by UDP-N-acetylglucosamine 2-epimerase (hydrolysing): neuC (BAR1_13860).
- L-Tyrosine <=> Tyramine. L-Tyrosine <=> Tyramine + CO2 (R00736, EC 4.1.1.28). Catalysed by aromatic-L-amino-acid/L-tryptophan decarboxylase: BAR1_07255.
- Ammonia <=> L-Glutamine. ATP + L-Glutamate + Ammonia <=> ADP + Orthophosphate + L-Glutamine (R00253, EC 6.3.1.2). Catalysed by glutamine synthetase: BAR1_03785, BAR1_03795, BAR1_04070, glnA (BAR1_06265), BAR1_12025, glnT (BAR1_12125).
- (2R)-3-Sulfolactate <=> 3-Sulfopyruvate. (2R)-3-Sulfolactate + NAD+ <=> 3-Sulfopyruvate + NADH + H+ (R07136, EC 1.1.1.37). Catalysed by malate dehydrogenase: mdh.
- L-Arginine <=> L-Ornithine + Urea. L-Arginine + H2O <=> L-Ornithine + Urea (R00551, EC 3.5.3.1). Catalysed by arginase: BAR1_06900, rocF (BAR1_08710).
- 3-Oxopropanoate <=> Acetyl-CoA. 3-Oxopropanoate + CoA + NAD+ <=> Acetyl-CoA + CO2 + NADH + H+ (R00705, EC 1.2.1.18, 1.2.1.27). Catalysed by malonate-semialdehyde dehydrogenase (acetylating) / methylmalonate-semialdehyde dehydrogenase: mmsA (BAR1_10090).
- 3-Oxopropanoate <=> Acetyl-CoA. 3-Oxopropanoate + CoA + NADP+ <=> Acetyl-CoA + CO2 + NADPH + H+ (R00706, EC 1.2.1.18). Catalysed by malonate-semialdehyde dehydrogenase (acetylating) / methylmalonate-semialdehyde dehydrogenase: mmsA.
- O-Phospho-L-homoserine <=> L-Threonine. O-Phospho-L-homoserine + H2O <=> L-Threonine + Orthophosphate (R01466, EC 4.2.3.1). Catalysed by threonine synthase: BAR1_03570.
- Trimethylamine <=> 2-(Methylthio)ethanesulfonate. Trimethylamine + Coenzyme M <=> 2-(Methylthio)ethanesulfonate + Dimethylamine (R09124, EC 2.1.1.250). Catalysed by trimethylamine---corrinoid protein Co-methyltransferase: BAR1_00365, BAR1_03650, BAR1_04715, BAR1_07245, BAR1_08285.
- 1-Dephospho-KDO2-lipid A <=> 1-PEtN-KDO2-lipid A. Phosphatidylethanolamine + 1-Dephospho-KDO2-lipid A <=> Diacylglycerol + 1-PEtN-KDO2-lipid A (R12202, EC 2.7.8.43). Catalysed by lipid A ethanolaminephosphotransferase: BAR1_07300.
- 3-Aminopropanal <=> beta-Alanine. 3-Aminopropanal + NAD+ + H2O <=> beta-Alanine + NADH + H+ (R00904, EC 1.2.1.3). Catalysed by aldehyde dehydrogenase (NAD+): BAR1_06920, BAR1_14620, BAR1_14655, BAR1_15880.
- Glycerone <=> Glycerone phosphate. ATP + Glycerone <=> ADP + Glycerone phosphate (R01011, EC 2.7.1.29). Catalysed by glycerone kinase: BAR1_08435.
- Agmatine <=> Putrescine. Agmatine + H2O <=> Putrescine + Urea (R01157, EC 3.5.3.11). Catalysed by agmatinase: speB (BAR1_09430), speB (BAR1_09455).
- N4-Acetylaminobutanal <=> 4-Acetamidobutanoate. N4-Acetylaminobutanal + NAD+ + H2O <=> 4-Acetamidobutanoate + NADH + H+ (R05050, EC 1.2.1.3). Catalysed by aldehyde dehydrogenase (NAD+): BAR1_06920, BAR1_14620, BAR1_14655, BAR1_15880.
- 5-Hydroxy-L-tryptophan <=> Serotonin. 5-Hydroxy-L-tryptophan <=> Serotonin + CO2 (R02701, EC 4.1.1.28). Catalysed by aromatic-L-amino-acid/L-tryptophan decarboxylase: BAR1_07255.
- 3,4-Dihydroxy-L-phenylalanine <=> Dopamine. 3,4-Dihydroxy-L-phenylalanine <=> Dopamine + CO2 (R02080, EC 4.1.1.28). Catalysed by aromatic-L-amino-acid/L-tryptophan decarboxylase: BAR1_07255.
- UDP-alpha-D-galactose <=> UDP-glucose. UDP-glucose <=> UDP-alpha-D-galactose (R00291, EC 5.1.3.2). Catalysed by UDP-glucose 4-epimerase: BAR1_15475, galE (BAR1_15705).
- 2-Oxo-2,3-dihydrofuran-5-acetate <=> 3-Oxoadipate. 2-Oxo-2,3-dihydrofuran-5-acetate + H2O <=> 3-Oxoadipate (R02991, EC 3.1.1.24). Catalysed by 3-oxoadipate enol-lactonase: pcaD (BAR1_03240), BAR1_13190.
- sn-Glycerol 3-phosphate <=> 1-Acyl-sn-glycerol 3-phosphate. sn-Glycerol 3-phosphate + Acyl-CoA <=> 1-Acyl-sn-glycerol 3-phosphate + CoA (R00851, EC 2.3.1.15). Catalysed by glycerol-3-phosphate O-acyltransferase: BAR1_15090.
- 1-Acyl-sn-glycerol 3-phosphate <=> Phosphatidate. Phosphatidate + CoA <=> 1-Acyl-sn-glycerol 3-phosphate + Acyl-CoA (R02241, EC 2.3.1.51). Catalysed by 1-acyl-sn-glycerol-3-phosphate acyltransferase: BAR1_02065.
- 2,5-Dioxopentanoate <=> 2-Oxoglutarate. 2,5-Dioxopentanoate + NADP+ + H2O <=> 2-Oxoglutarate + NADPH + H+ (R00264, EC 1.2.1.3). Catalysed by aldehyde dehydrogenase (NAD+): BAR1_06920, BAR1_14620, BAR1_14655, BAR1_15880.
- (S)-1-Pyrroline-5-carboxylate <=> L-Proline. L-Proline + NAD+ <=> (S)-1-Pyrroline-5-carboxylate + NADH + H+ (R01248, EC 1.5.1.2). Catalysed by pyrroline-5-carboxylate reductase: BAR1_13425.
- 4-Amino-5-hydroxymethyl-2-methylpyrimidine diphosphate + 4-Methyl-5-(2-phosphooxyethyl)thiazole <=> Thiamin monophosphate. 4-Amino-5-hydroxymethyl-2-methylpyrimidine diphosphate + 4-Methyl-5-(2-phosphooxyethyl)thiazole <=> Diphosphate + Thiamin monophosphate (R03223, EC 2.5.1.3). Catalysed by thiamine-phosphate pyrophosphorylase: BAR1_08400.
- Prephenate <=> 3-(4-Hydroxyphenyl)pyruvate. Prephenate + NAD+ <=> 3-(4-Hydroxyphenyl)pyruvate + CO2 + NADH + H+ (R01728, EC 1.3.1.12). Catalysed by cyclohexadieny/prephenate dehydrogenase: BAR1_13355.
- Succinate semialdehyde <=> Succinate. Succinate semialdehyde + NAD+ + H2O <=> Succinate + NADH + H+ (R00713, EC 1.2.1.16). Catalysed by succinate-semialdehyde dehydrogenase / glutarate-semialdehyde dehydrogenase: BAR1_15915.
- Succinate semialdehyde <=> Succinate. Succinate semialdehyde + NADP+ + H2O <=> Succinate + NADPH + H+ (R00714, EC 1.2.1.16, 1.2.1.79). Catalysed by succinate-semialdehyde dehydrogenase / glutarate-semialdehyde dehydrogenase: BAR1_15915.
- L-Arogenate <=> L-Tyrosine. L-Arogenate + NAD+ <=> L-Tyrosine + CO2 + NADH + H+ (R00732, EC 1.3.1.43). Catalysed by cyclohexadieny/prephenate dehydrogenase: BAR1_13355.
- L-Arogenate <=> L-Phenylalanine. L-Arogenate <=> L-Phenylalanine + H2O + CO2 (R00691, EC 4.2.1.51, 4.2.1.91). Catalysed by cyclohexadienyl dehydratase: BAR1_14610; prephenate dehydratase: BAR1_14190.
- UDP-glucose <=> UDP-6-sulfoquinovose. UDP-glucose + Sulfite <=> UDP-6-sulfoquinovose + H2O (R05775, EC 3.13.1.1). Catalysed by UDP-sulfoquinovose synthase: BAR1_15480.
- Nitrate <=> Nitrite. Nitrate + Hydroquinone <=> Nitrite + Quinone + H2O (R09497, EC 1.7.5.1). Catalysed by nitrate reductase / nitrite oxidoreductase, alpha subunit: BAR1_02865; nitrate reductase / nitrite oxidoreductase, beta subunit: narH; nitrate reductase gamma subunit: narI.
- Methanol <=> Formaldehyde. Methanol + 2 Ferricytochrome cL <=> Formaldehyde + 2 Ferrocytochrome cL + 2 H+ (R01146, EC 1.1.2.10). Catalysed by lanthanide-dependent methanol dehydrogenase: BAR1_01250.
- D-Glucose 1-phosphate <=> D-Glucose 6-phosphate (R08639, EC 5.4.2.2). Catalysed by phosphomannomutase / phosphoglucomutase: BAR1_02660.
- D-Arginine <=> 5-Guanidino-2-oxopentanoate. D-Arginine + Acceptor + H2O <=> 5-Guanidino-2-oxopentanoate + Ammonia + Reduced acceptor (R11018, EC 1.4.99.6). Catalysed by D-arginine dehydrogenase: BAR1_13010.
- UDP-glucuronate <=> UDP-D-galacturonate (R01385, EC 5.1.3.6). Catalysed by UDP-glucuronate 4-epimerase: BAR1_17140.
- Hexadecanoic acid <=> Palmitoyl-CoA. ATP + Hexadecanoic acid + CoA <=> AMP + Palmitoyl-CoA + Diphosphate (R01280, EC 6.2.1.3). Catalysed by long-chain-fatty-acid---CoA ligase: BAR1_02335.
- Ubiquinone + NADH + H+ => Ubiquinol + NAD+. Ubiquinone + NADH + H+ + 4 H+ <=> Ubiquinol + NAD+ + 4 H+ (R11945, EC 7.1.1.2). Catalysed by NADH-quinone oxidoreductase subunit A: BAR1_05120; NADH-quinone oxidoreductase subunit E: BAR1_05155; NADH-quinone oxidoreductase subunit F: nuoF (BAR1_05170); NADH-quinone oxidoreductase subunit G: BAR1_05180; NADH-quinone oxidoreductase subunit H: nuoH (BAR1_05190), BAR1_11915; NADH-quinone oxidoreductase subunit I: nuoI (BAR1_05195); NADH-quinone oxidoreductase subunit J: BAR1_05200; NADH-quinone oxidoreductase subunit K: nuoK (BAR1_05205); NADH-quinone oxidoreductase subunit L: BAR1_05210; NADH-quinone oxidoreductase subunit M: BAR1_05215; NADH-quinone oxidoreductase subunit N: nuoN (BAR1_05220).
- D-Ribose 5-phosphate <=> 5-Phospho-alpha-D-ribose 1-diphosphate. ATP + D-Ribose 5-phosphate <=> AMP + 5-Phospho-alpha-D-ribose 1-diphosphate (R01049, EC 2.7.6.1). Catalysed by ribose-phosphate pyrophosphokinase: BAR1_13240.
- Thiosulfate <=> Sulfate. Thiosulfate + 5 H2O + 8 Ferricytochrome c <=> 2 Sulfate + 8 Ferrocytochrome c + 10 H+ (R10151). Catalysed by L-cysteine S-thiosulfotransferase: soxA (BAR1_03170); L-cysteine S-thiosulfotransferase: soxX (BAR1_03155); S-sulfosulfanyl-L-cysteine sulfohydrolase: soxB (BAR1_03175); sulfane dehydrogenase subunit SoxC: soxC (BAR1_03180); sulfur-oxidizing protein SoxY: BAR1_01200; sulfur-oxidizing protein SoxZ: soxZ (BAR1_03165); S-disulfanyl-L-cysteine oxidoreductase SoxD: BAR1_03185.
- Hydrogen sulfide <=> Sulfur. Hydrogen sulfide + 2 Ferricytochrome c <=> Sulfur + 2 Ferrocytochrome c + 2 H+ (R09499, EC 1.8.2.3). Catalysed by cytochrome subunit of sulfide dehydrogenase: BAR1_01785.
- 2-Oxoadipate <=> Glutaryl-CoA. 2-Oxoadipate + CoA + NAD+ <=> Glutaryl-CoA + CO2 + NADH + H+ (R01933, EC 1.2.1.-). Catalysed by dihydrolipoyl dehydrogenase: lpdA; 2-oxoglutarate dehydrogenase E2 component (dihydrolipoamide succinyltransferase): BAR1_14445.
- Malonyl-[acyl-carrier protein] + Hexadecanoyl-[acp] <=> 3-Oxostearoyl-[acp]. Hexadecanoyl-[acp] + Malonyl-[acyl-carrier protein] <=> 3-Oxostearoyl-[acp] + Acyl-carrier protein + CO2 (R07762, EC 2.3.1.179, 2.3.1.41). Catalysed by 3-oxoacyl-[acyl-carrier-protein] synthase I: BAR1_03285; 3-oxoacyl-[acyl-carrier-protein] synthase II: fabF.
- 3-Oxostearoyl-[acp] <=> (3R)-3-Hydroxyoctadecanoyl-[acyl-carrier protein]. 3-Oxostearoyl-[acp] + NADPH + H+ <=> (3R)-3-Hydroxyoctadecanoyl-[acyl-carrier protein] + NADP+ (R07763, EC 1.1.1.100). Catalysed by 3-oxoacyl-[acyl-carrier protein] reductase: fabG.
- (3R)-3-Hydroxyoctadecanoyl-[acyl-carrier protein] <=> (2E)-Octadecenoyl-[acp]. (3R)-3-Hydroxyoctadecanoyl-[acyl-carrier protein] <=> (2E)-Octadecenoyl-[acp] + H2O (R07764, EC 2.3.1.-, 4.2.1.-). Catalysed by 3-hydroxyacyl-[acyl-carrier-protein] dehydratase: fabZ.
- (2E)-Octadecenoyl-[acp] <=> Octadecanoyl-[acyl-carrier protein]. (2E)-Octadecenoyl-[acp] + NADH + H+ <=> Octadecanoyl-[acyl-carrier protein] + NAD+ (R07765, EC 1.3.1.9). Catalysed by enoyl-[acyl-carrier protein] reductase I: BAR1_03280, fabI.
- Retinol <=> Retinal. Retinol + NAD+ <=> Retinal + NADH + H+ (R02124, EC 1.1.1.1). Catalysed by S-(hydroxymethyl)glutathione dehydrogenase / alcohol dehydrogenase: BAR1_01240.
- CoA <=> Acyl-carrier protein. CoA + Apo-[acyl-carrier protein] <=> Adenosine 3',5'-bisphosphate + Acyl-carrier protein (R01625, EC 2.7.8.7). Catalysed by holo-[acyl-carrier protein] synthase: BAR1_16290.
- Pantetheine 4'-phosphate <=> Dephospho-CoA. Dephospho-CoA + H2O <=> Pantetheine 4'-phosphate + AMP (R03036, EC 3.6.1.9). Catalysed by nucleoside triphosphate diphosphatase: BAR1_09440.
- Acetyl-CoA <=> Malonyl-CoA. Malonyl-CoA <=> Acetyl-CoA + CO2 (R00233, EC 4.1.1.9). Catalysed by malonyl-CoA decarboxylase: BAR1_07050.
- Acetoacetyl-CoA <=> Acetoacetate. Succinyl-CoA + Acetoacetate <=> Succinate + Acetoacetyl-CoA (R00410, EC 2.8.3.5). Catalysed by 3-oxoacid CoA-transferase subunit A: BAR1_03500; 3-oxoacid CoA-transferase subunit B: BAR1_03490.
- Acetoacetyl-CoA <=> (S)-3-Hydroxybutanoyl-CoA. (S)-3-Hydroxybutanoyl-CoA + NADP+ <=> Acetoacetyl-CoA + NADPH + H+ (R01976, EC 1.1.1.157). Catalysed by 3-hydroxybutyryl-CoA dehydrogenase: BAR1_16195.
- (S)-3-Hydroxybutanoyl-CoA <=> (R)-3-Hydroxybutanoyl-CoA (R03276, EC 5.1.2.3). Catalysed by 3-hydroxyacyl-CoA dehydrogenase / enoyl-CoA hydratase / 3-hydroxybutyryl-CoA epimerase: BAR1_12730.
- Methylmalonate <=> (R)-Methylmalonyl-CoA. Methylmalonate + CoA + ATP <=> (R)-Methylmalonyl-CoA + AMP + Diphosphate (R03383, EC 6.2.1.-). Catalysed by malonyl-CoA/methylmalonyl-CoA synthetase: BAR1_07040.
- L-Glutamate <=> L-Glutamine. L-Glutamine + H2O <=> L-Glutamate + Ammonia (R00256, EC 3.5.1.2, 6.3.5.5). Catalysed by carbamoyl-phosphate synthase large subunit: BAR1_02770; carbamoyl-phosphate synthase small subunit: BAR1_13610; phosphoribosylformylglycinamidine synthase subunit PurQ / glutaminase: purQ.
- L-Glutamate <=> D-Glutamate (R00260, EC 5.1.1.3). Catalysed by glutamate racemase: BAR1_09985.
- 2-Oxoglutarate <=> L-Glutamate. 2 L-Glutamate + NADP+ <=> L-Glutamine + 2-Oxoglutarate + NADPH + H+ (R00114, EC 1.4.1.13). Catalysed by glutamate synthase (NADPH) large chain: BAR1_01905; glutamate synthase (NADPH) small chain: BAR1_01890, BAR1_11895.
- L-Glutamate <=> (S)-1-Pyrroline-5-carboxylate. (S)-1-Pyrroline-5-carboxylate + NAD+ + 2 H2O <=> L-Glutamate + NADH + H+ (R00707, EC 1.2.1.88). Catalysed by RHH-type transcriptional regulator, proline utilization regulon repressor / proline dehydrogenase / delta 1-pyrroline-5-carboxylate dehydrogenase: putA.
- 2-Oxoglutarate <=> L-Glutamate. L-Glutamate + NAD+ + H2O <=> 2-Oxoglutarate + Ammonia + NADH + H+ (R00243, EC 1.4.1.3). Catalysed by glutamate dehydrogenase (NAD(P)+): BAR1_10635.
- Glyoxylate <=> Glycolate. Glycolate + NADP+ <=> Glyoxylate + NADPH + H+ (R00465, EC 1.1.1.79). Catalysed by glyoxylate/hydroxypyruvate reductase: BAR1_02575.
- (4R)-4-Hydroxy-2-oxoglutarate <=> L-erythro-4-Hydroxyglutamate. L-erythro-4-Hydroxyglutamate + 2-Oxoglutarate <=> (4R)-4-Hydroxy-2-oxoglutarate + L-Glutamate (R05052, EC 2.6.1.1). Catalysed by aspartate aminotransferase: BAR1_11825; aspartate aminotransferase: BAR1_00970.
- L-erythro-4-Hydroxyglutamate <=> L-1-Pyrroline-3-hydroxy-5-carboxylate. L-1-Pyrroline-3-hydroxy-5-carboxylate + NAD+ + 2 H2O <=> L-erythro-4-Hydroxyglutamate + NADH + H+ (R04444, EC 1.2.1.88). Catalysed by RHH-type transcriptional regulator, proline utilization regulon repressor / proline dehydrogenase / delta 1-pyrroline-5-carboxylate dehydrogenase: putA.
- L-erythro-4-Hydroxyglutamate <=> L-1-Pyrroline-3-hydroxy-5-carboxylate. L-1-Pyrroline-3-hydroxy-5-carboxylate + NADP+ + 2 H2O <=> L-erythro-4-Hydroxyglutamate + NADPH + H+ (R04445, EC 1.2.1.88). Catalysed by RHH-type transcriptional regulator, proline utilization regulon repressor / proline dehydrogenase / delta 1-pyrroline-5-carboxylate dehydrogenase: putA.
- L-erythro-4-Hydroxyglutamate <=> L-4-Hydroxyglutamate semialdehyde. L-erythro-4-Hydroxyglutamate + NADH + H+ <=> L-4-Hydroxyglutamate semialdehyde + NAD+ + H2O (R05051, EC 1.2.1.88). Catalysed by RHH-type transcriptional regulator, proline utilization regulon repressor / proline dehydrogenase / delta 1-pyrroline-5-carboxylate dehydrogenase: putA.
- (4R)-4-Hydroxy-2-oxoglutarate <=> L-erythro-4-Hydroxyglutamate. D-Aspartate + (4R)-4-Hydroxy-2-oxoglutarate <=> Oxaloacetate + L-erythro-4-Hydroxyglutamate (R05053, EC 2.6.1.21). Catalysed by D-alanine transaminase: BAR1_02130.
- Glyoxylate <=> Glycolate. Glycolate + Acceptor <=> Glyoxylate + Reduced acceptor (R00476, EC 1.1.99.14). Catalysed by glycolate dehydrogenase FAD-linked subunit: BAR1_15955; glycolate dehydrogenase FAD-binding subunit: BAR1_15950; glycolate dehydrogenase iron-sulfur subunit: BAR1_15945.
- L-Serine + Glyoxylate <=> Glycine + Hydroxypyruvate. L-Serine + Pyruvate <=> Hydroxypyruvate + L-Alanine (R00585, EC 2.6.1.51). Catalysed by alanine-glyoxylate transaminase / serine-glyoxylate transaminase / serine-pyruvate transaminase: BAR1_03935.
- Glycine <=> L-Threonine. L-Threonine <=> Glycine + Acetaldehyde (R00751, EC 4.1.2.48). Catalysed by threonine aldolase: BAR1_13230.
- Ammonia <=> Hydroxylamine. Ammonia + NAD+ + H2O <=> Hydroxylamine + NADH + H+ (R00143, EC 1.7.99.1). Catalysed by nitrite reductase (NO-forming) / hydroxylamine reductase: BAR1_16565.
- L-Aspartate <=> D-Aspartate (R00491, EC 5.1.1.13). Catalysed by aspartate racemase: BAR1_03765.
- Pyruvate <=> (S)-Lactate. (S)-Lactate + 2 Ferricytochrome c <=> Pyruvate + 2 Ferrocytochrome c + 2 H+ (R00196, EC 1.1.2.3). Catalysed by L-lactate dehydrogenase (cytochrome): BAR1_03660, BAR1_10370.
- Acetate <=> Acetyl adenylate. ATP + Acetate <=> Diphosphate + Acetyl adenylate (R00316, EC 6.2.1.1). Catalysed by acetyl-CoA synthetase: acs, BAR1_04510, BAR1_05735.
- Acetyl adenylate <=> Acetyl-CoA. Acetyl adenylate + CoA <=> AMP + Acetyl-CoA (R00236, EC 6.2.1.1). Catalysed by acetyl-CoA synthetase: acs, BAR1_04510, BAR1_05735.
- Acetaldehyde <=> Acetate. Acetaldehyde + NAD+ + H2O <=> Acetate + NADH + H+ (R00710, EC 1.2.1.3). Catalysed by aldehyde dehydrogenase (NAD+): BAR1_06920, BAR1_14620, BAR1_14655, BAR1_15880.
- alpha-D-Ribose 1,2-cyclic phosphate 5-phosphate <=> D-Ribose 1,5-bisphosphate. alpha-D-Ribose 1,2-cyclic phosphate 5-phosphate + H2O <=> D-Ribose 1,5-bisphosphate (R10205, EC 3.1.4.55). Catalysed by phosphoribosyl 1,2-cyclic phosphate phosphodiesterase: BAR1_12545.
- Pyruvate <=> (R)-Lactate. (R)-Lactate + 2 Ferricytochrome c <=> Pyruvate + 2 Ferrocytochrome c + 2 H+ (R00197, EC 1.1.2.4). Catalysed by D-lactate dehydrogenase (cytochrome): BAR1_05520.
- Pyruvate <=> Acetyl-CoA. Pyruvate + CoA + NAD+ <=> Acetyl-CoA + CO2 + NADH + H+ (R00209, EC 1.2.1.104). Catalysed by pyruvate dehydrogenase E1 component subunit alpha: pdhA (BAR1_06415); pyruvate dehydrogenase E1 component subunit beta: BAR1_06410; pyruvate dehydrogenase E1 component: BAR1_14895; dihydrolipoyl dehydrogenase: lpdA; pyruvate dehydrogenase E2 component (dihydrolipoyllysine-residue acetyltransferase): BAR1_04500, BAR1_06405.
- Pyruvate <=> L-Cysteine. L-Cysteine + H2O <=> Hydrogen sulfide + Pyruvate + Ammonia (R00782, EC 4.4.1.13). Catalysed by cysteine-S-conjugate beta-lyase: BAR1_12915, BAR1_16365.
- L-Cystine <=> Thiocysteine. L-Cystine + H2O <=> Pyruvate + Ammonia + Thiocysteine (R02408, EC 4.4.1.13). Catalysed by cysteine-S-conjugate beta-lyase: BAR1_12915, BAR1_16365.
- L-Cysteate <=> 3-Sulfopyruvate. L-Cysteate + 2-Oxoglutarate <=> 3-Sulfopyruvate + L-Glutamate (R02433, EC 2.6.1.1). Catalysed by aspartate aminotransferase: BAR1_11825; aspartate aminotransferase: BAR1_00970.
- Pyruvate <=> D-Alanine. D-Alanine + 2-Oxoglutarate <=> Pyruvate + D-Glutamate (R01148, EC 2.6.1.21). Catalysed by D-alanine transaminase: BAR1_02130.
- D-Alanine <=> D-Alanyl-D-alanine. ATP + 2 D-Alanine <=> ADP + Orthophosphate + D-Alanyl-D-alanine (R01150, EC 6.3.2.4). Catalysed by D-alanine-D-alanine ligase: BAR1_05480.
- Pyruvate <=> D-Alanine. D-Amino acid + Pyruvate <=> 2-Oxo acid + D-Alanine (R01344, EC 2.6.1.21). Catalysed by D-alanine transaminase: BAR1_02130.
- Pyruvate <=> Mercaptopyruvate. Mercaptopyruvate + Thioredoxin <=> Hydrogen sulfide + Pyruvate + Thioredoxin disulfide (R03105, EC 2.8.1.2). Catalysed by thiosulfate/3-mercaptopyruvate sulfurtransferase: BAR1_00965.
- 3-Sulfinylpyruvate <=> 3-Sulfino-L-alanine. 3-Sulfino-L-alanine + 2-Oxoglutarate <=> 3-Sulfinylpyruvate + L-Glutamate (R02619, EC 2.6.1.1). Catalysed by aspartate aminotransferase: BAR1_11825; aspartate aminotransferase: BAR1_00970.
- L-Cysteine + [Enzyme]-cysteine <=> [Enzyme]-S-sulfanylcysteine. [Enzyme]-cysteine + L-Cysteine <=> [Enzyme]-S-sulfanylcysteine + L-Alanine (R07460, EC 2.8.1.7). Catalysed by cysteine desulfurase: BAR1_09270.
- Sulfoacetaldehyde <=> Acetyl phosphate. Sulfoacetaldehyde + Orthophosphate <=> Acetyl phosphate + Sulfite (R05651, EC 2.3.3.15). Catalysed by sulfoacetaldehyde acetyltransferase: xsc (BAR1_03760).
- Mercaptopyruvate <=> L-Cysteine. L-Cysteine + 2-Oxoglutarate <=> Mercaptopyruvate + Glutamate (R00896, EC 2.6.1.1). Catalysed by aspartate aminotransferase: BAR1_11825; aspartate aminotransferase: BAR1_00970.
- Phosphoenolpyruvate <=> Pyruvate. Nucleoside triphosphate + Pyruvate <=> NDP + Phosphoenolpyruvate (R02320, EC 2.7.1.40). Catalysed by pyruvate kinase: pyk.
- Glyoxylate <=> Glycolate. Glycolate + NAD+ <=> Glyoxylate + NADH + H+ (R00717, EC 1.1.1.26). Catalysed by glyoxylate reductase: BAR1_14905.
- 2-Oxoglutarate <=> Succinyl-CoA. 2-Oxoglutarate + CoA + NAD+ <=> Succinyl-CoA + CO2 + NADH + H+ (R08549, EC 1.2.1.105). Catalysed by 2-oxoglutarate dehydrogenase E1 component: BAR1_14440; dihydrolipoyl dehydrogenase: lpdA; 2-oxoglutarate dehydrogenase E2 component (dihydrolipoamide succinyltransferase): BAR1_14445.
- D-Glutamate <=> D-Glutamine. D-Glutamine + H2O <=> D-Glutamate + Ammonia (R01579, EC 3.5.1.2). Catalysed by phosphoribosylformylglycinamidine synthase subunit PurQ / glutaminase: purQ.
- Succinate semialdehyde <=> 2,4-Dihydroxyhept-2-enedioate. Succinate semialdehyde + Pyruvate <=> 2,4-Dihydroxyhept-2-enedioate (R01647, EC 4.1.2.52). Catalysed by 4-hydroxy-2-oxoheptanedioate aldolase: BAR1_09470.
- 2-Hydroxy-6-oxoocta-2,4,7-trienoate <=> 3-Vinylcatechol. 3-Vinylcatechol + Oxygen <=> 2-Hydroxy-6-oxoocta-2,4,7-trienoate (R05404, EC 1.13.11.2). Catalysed by catechol 2,3-dioxygenase: BAR1_15020.
- 2-Methylpropanoyl-CoA <=> 2-Methylprop-2-enoyl-CoA. 2-Methylpropanoyl-CoA + Acceptor <=> 2-Methylprop-2-enoyl-CoA + Reduced acceptor (R02661, EC 1.3.8.7). Catalysed by acyl-CoA dehydrogenase: BAR1_01815.
- 2-Methylprop-2-enoyl-CoA <=> (S)-3-Hydroxyisobutyryl-CoA. 2-Methylprop-2-enoyl-CoA + H2O <=> (S)-3-Hydroxyisobutyryl-CoA (R04224, EC 4.2.1.17). Catalysed by 3-hydroxyacyl-CoA dehydrogenase / enoyl-CoA hydratase / 3-hydroxybutyryl-CoA epimerase: BAR1_12730.
- (S)-3-Hydroxyisobutyrate <=> (S)-Methylmalonate semialdehyde. (S)-3-Hydroxyisobutyrate + NAD+ <=> (S)-Methylmalonate semialdehyde + NADH + H+ (R05066, EC 1.1.1.31). Catalysed by 3-hydroxyisobutyrate dehydrogenase: mmsB (BAR1_10115).
- (S)-Methylmalonate semialdehyde <=> Propanoyl-CoA. (S)-Methylmalonate semialdehyde + CoA + NAD+ <=> Propanoyl-CoA + CO2 + NADH + H+ (R00935, EC 1.2.1.27). Catalysed by malonate-semialdehyde dehydrogenase (acetylating) / methylmalonate-semialdehyde dehydrogenase: mmsA.
- (S)-Methylmalonate semialdehyde <=> Methylmalonate. (S)-Methylmalonate semialdehyde + NAD+ + H2O <=> Methylmalonate + NADH + H+ (R03869, EC 1.2.1.3). Catalysed by aldehyde dehydrogenase (NAD+): BAR1_06920, BAR1_14620, BAR1_14655, BAR1_15880.
- Phenylpyruvate <=> 2-Hydroxyphenylacetate. Phenylpyruvate + Oxygen <=> 2-Hydroxyphenylacetate + CO2 (R01372, EC 1.13.11.27). Catalysed by 4-hydroxyphenylpyruvate dioxygenase: hppD.
- D-Phenylalanine <=> Phenylpyruvate. D-Phenylalanine + 2-Oxoglutarate <=> Phenylpyruvate + D-Glutamate (R01582, EC 2.6.1.21). Catalysed by D-alanine transaminase: BAR1_02130.
- 3-Fumarylpyruvate <=> Fumarate + Pyruvate. 3-Fumarylpyruvate + H2O <=> Fumarate + Pyruvate (R01085, EC 3.7.1.20). Catalysed by fumarylpyruvate hydrolase: BAR1_14085.
- L-Phenylalanine <=> Phenethylamine. L-Phenylalanine <=> Phenethylamine + CO2 (R00699, EC 4.1.1.28). Catalysed by aromatic-L-amino-acid/L-tryptophan decarboxylase: BAR1_07255.
- Itaconate <=> Itaconyl-CoA. ATP + Itaconate + CoA <=> ADP + Orthophosphate + Itaconyl-CoA (R02404, EC 6.2.1.5). Catalysed by succinyl-CoA synthetase alpha subunit: BAR1_14430; succinyl-CoA synthetase beta subunit: BAR1_14415.
- D-Ribulose 5-phosphate <=> D-Ribulose. ATP + D-Ribulose <=> ADP + D-Ribulose 5-phosphate (R01526, EC 2.7.1.47). Catalysed by D-ribulokinase: BAR1_01145.
- GTP <=> GMP. GTP + H2O <=> GMP + Diphosphate (R00426, EC 3.6.1.9). Catalysed by nucleoside triphosphate diphosphatase: BAR1_09440.
- GTP <=> Guanosine 3'-diphosphate 5'-triphosphate. ATP + GTP <=> AMP + Guanosine 3'-diphosphate 5'-triphosphate (R00429, EC 2.7.6.5). Catalysed by GTP diphosphokinase / guanosine-3',5'-bis(diphosphate) 3'-diphosphatase: BAR1_16310.
- Guanosine 3',5'-bis(diphosphate) <=> GDP. Guanosine 3',5'-bis(diphosphate) + H2O <=> GDP + Diphosphate (R00336, EC 3.1.7.2). Catalysed by GTP diphosphokinase / guanosine-3',5'-bis(diphosphate) 3'-diphosphatase: BAR1_16310.
- GDP <=> GTP. GTP + Pyruvate <=> GDP + Phosphoenolpyruvate (R00430, EC 2.7.1.40). Catalysed by pyruvate kinase: pyk.
- Guanine <=> GMP. GMP + Diphosphate <=> Guanine + 5-Phospho-alpha-D-ribose 1-diphosphate (R01229, EC 2.4.2.22, 2.4.2.8). Catalysed by hypoxanthine phosphoribosyltransferase: hpt (BAR1_08205); xanthine phosphoribosyltransferase: BAR1_09840.
- Xanthine <=> Xanthosine 5'-phosphate. Xanthosine 5'-phosphate + Diphosphate <=> Xanthine + 5-Phospho-alpha-D-ribose 1-diphosphate (R02142, EC 2.4.2.22, 2.4.2.8). Catalysed by hypoxanthine phosphoribosyltransferase: hpt; xanthine phosphoribosyltransferase: BAR1_09840.
- Xanthosine 5'-phosphate <=> Xanthosine. Xanthosine 5'-phosphate + H2O <=> Xanthosine + Orthophosphate (R02719, EC 3.1.3.5). Catalysed by 5'/3'-nucleotidase: surE.
- Xanthosine <=> Xanthine. Xanthosine + Orthophosphate <=> Xanthine + alpha-D-Ribose 1-phosphate (R02297, EC 2.4.2.1). Catalysed by purine-nucleoside phosphorylase: deoD.
- dGTP <=> dGMP. dGTP + H2O <=> dGMP + Diphosphate (R01855, EC 3.6.1.-). Catalysed by XTP/dITP diphosphohydrolase: rdgB (BAR1_17335).
- dGTP <=> Deoxyguanosine. dGTP + H2O <=> Deoxyguanosine + Triphosphate (R01856, EC 3.1.5.1). Catalysed by dGTPase: BAR1_09610.
- Deoxyguanosine <=> dGMP. dGMP + H2O <=> Deoxyguanosine + Orthophosphate (R01968, EC 3.1.3.5, 3.1.3.89). Catalysed by 5'/3'-nucleotidase: surE; 5'-nucleotidase: BAR1_17515.
- Deoxyguanosine <=> Guanine. Deoxyguanosine + Orthophosphate <=> Guanine + 2-Deoxy-D-ribose 1-phosphate (R01969, EC 2.4.2.1). Catalysed by purine-nucleoside phosphorylase: deoD.
- Folinic acid <=> 5,10-Methenyltetrahydrofolate. ATP + Folinic acid + H+ <=> ADP + Orthophosphate + 5,10-Methenyltetrahydrofolate (R02301, EC 6.3.3.2). Catalysed by 5-formyltetrahydrofolate cyclo-ligase: BAR1_11280.
- Tetrahydrofolate <=> 10-Formyltetrahydrofolate. L-Methionyl-tRNA + 10-Formyltetrahydrofolate <=> Tetrahydrofolate + N-Formylmethionyl-tRNA (R03940, EC 2.1.2.9). Catalysed by methionyl-tRNA formyltransferase: BAR1_16350.
- Tetrahydrofolate <=> 5,10-Methenyltetrahydrofolate. 5'-Phosphoribosylglycinamide + 5,10-Methenyltetrahydrofolate + H2O <=> 5'-Phosphoribosyl-N-formylglycinamide + Tetrahydrofolate (R04326, EC 2.1.2.2). Catalysed by phosphoribosylglycinamide formyltransferase 1: BAR1_06645.
